Pathway: Biosynthesis of secondary metabolites - Billgrantia diversa (part 3 of 3)
KEGG pathway hamc01110
Organism: Billgrantia diversa (Prokaryotes > Bacteria > other Gammaproteobacteria > Billgrantia)
Derived from the reference map by orthology, which does not show that the pathway is active here.

Further reactions
- CDP-diacylglycerol <=> Phosphatidylserine. CDP-diacylglycerol + L-Serine <=> CMP + Phosphatidylserine (R01800, EC 2.7.8.8). Catalysed by CDP-diacylglycerol---serine O-phosphatidyltransferase: pssA (HNO52_18510).
- Phosphatidylserine <=> Phosphatidylethanolamine. Phosphatidylserine <=> Phosphatidylethanolamine + CO2 (R02055, EC 4.1.1.65). Catalysed by phosphatidylserine decarboxylase: psd (HNO52_14720).
- Phosphatidate <=> CDP-diacylglycerol. CTP + Phosphatidate <=> Diphosphate + CDP-diacylglycerol (R01799, EC 2.7.7.41). Catalysed by phosphatidate cytidylyltransferase: HNO52_02600.
- Phosphatidate <=> 1-Acyl-sn-glycerol 3-phosphate. Phosphatidate + CoA <=> 1-Acyl-sn-glycerol 3-phosphate + Acyl-CoA (R02241, EC 2.3.1.51). Catalysed by 1-acyl-sn-glycerol-3-phosphate acyltransferase: HNO52_18035.
- 1,2-Diacyl-sn-glycerol <=> Phosphatidate. ATP + 1,2-Diacyl-sn-glycerol <=> ADP + Phosphatidate (R02240, EC 2.7.1.107). Catalysed by diacylglycerol kinase (ATP): HNO52_19125.
- Phosphatidylcholine <=> (9Z,12Z,15Z)-Octadecatrienoic acid. Phosphatidylcholine + H2O <=> 1-Acyl-sn-glycero-3-phosphocholine + (9Z,12Z,15Z)-Octadecatrienoic acid (R07859, EC 3.1.1.4). Catalysed by phospholipase A1/A2: HNO52_07350.
- Phosphatidylcholine <=> (9Z,12Z,15Z)-Octadecatrienoic acid. Phosphatidylcholine + H2O <=> 2-Acyl-sn-glycero-3-phosphocholine + (9Z,12Z,15Z)-Octadecatrienoic acid (R07860, EC 3.1.1.32). Catalysed by phospholipase A1/A2: HNO52_07350.
- ADP <=> ATP. ATP + NDP <=> ADP + Nucleoside triphosphate (R00331, EC 2.7.4.6). Catalysed by nucleoside-diphosphate kinase: ndk (HNO52_17525).
- L-Glutamate 5-semialdehyde <=> L-Glutamyl 5-phosphate. L-Glutamate 5-semialdehyde + Orthophosphate + NADP+ <=> L-Glutamyl 5-phosphate + NADPH + H+ (R03313, EC 1.2.1.41). Catalysed by glutamate-5-semialdehyde dehydrogenase: HNO52_13015.
- N-Acetyl-L-glutamate 5-semialdehyde <=> N-Acetyl-L-glutamate 5-phosphate. N-Acetyl-L-glutamate 5-semialdehyde + Orthophosphate + NADP+ <=> N-Acetyl-L-glutamate 5-phosphate + NADPH + H+ (R03443, EC 1.2.1.38). Catalysed by N-acetyl-gamma-glutamyl-phosphate reductase: HNO52_20795.
- sn-Glycerol 3-phosphate <=> Glycerone phosphate. sn-Glycerol 3-phosphate + NAD+ <=> Glycerone phosphate + NADH + H+ (R00842, EC 1.1.1.94). Catalysed by glycerol-3-phosphate dehydrogenase (NAD(P)+): HNO52_14500.
- sn-Glycerol 3-phosphate <=> Glycerone phosphate. sn-Glycerol 3-phosphate + NADP+ <=> Glycerone phosphate + NADPH + H+ (R00844, EC 1.1.1.94). Catalysed by glycerol-3-phosphate dehydrogenase (NAD(P)+): HNO52_14500.
- sn-Glycerol 3-phosphate <=> Glycerone phosphate. sn-Glycerol 3-phosphate + FAD <=> Glycerone phosphate + FADH2 (R00848, EC 1.1.5.3). Catalysed by glycerol-3-phosphate dehydrogenase: glpD (HNO52_09160), HNO52_13915.
- sn-Glycerol 3-phosphate <=> 1-Acyl-sn-glycerol 3-phosphate. sn-Glycerol 3-phosphate + Acyl-CoA <=> 1-Acyl-sn-glycerol 3-phosphate + CoA (R00851, EC 2.3.1.15). Catalysed by glycerol-3-phosphate O-acyltransferase: plsB (HNO52_04235).
- sn-Glycerol 3-phosphate <=> 1-Acyl-sn-glycerol 3-phosphate. Acyl phosphate + sn-Glycerol 3-phosphate <=> 1-Acyl-sn-glycerol 3-phosphate + Orthophosphate (R12241, EC 2.3.1.275). Catalysed by acyl phosphate:glycerol-3-phosphate acyltransferase: plsY (HNO52_04765).
- D-Ribulose 5-phosphate <=> D-Xylulose 5-phosphate (R01529, EC 5.1.3.1). Catalysed by ribulose-phosphate 3-epimerase: rpe (HNO52_14385).
- 2-Polyprenyl-6-methoxyphenol <=> 2-Polyprenyl-6-methoxy-1,4-benzoquinone. 2-Polyprenyl-6-methoxyphenol + Oxygen <=> 2-Polyprenyl-6-methoxy-1,4-benzoquinone + H2O (R08773, EC 1.14.13.-). Catalysed by 2-octaprenyl-6-methoxyphenol hydroxylase: ubiH.
- 2-Polyprenyl-6-methoxy-1,4-benzoquinone <=> 2-Polyprenyl-3-methyl-6-methoxy-1,4-benzoquinone. 2-Polyprenyl-6-methoxy-1,4-benzoquinone + S-Adenosyl-L-methionine <=> 2-Polyprenyl-3-methyl-6-methoxy-1,4-benzoquinone + S-Adenosyl-L-homocysteine (R08774). Catalysed by demethylmenaquinone methyltransferase / 2-methoxy-6-polyprenyl-1,4-benzoquinol methylase: ubiE.
- 2-Polyprenyl-3-methyl-6-methoxy-1,4-benzoquinone <=> 2-Polyprenyl-3-methyl-5-hydroxy-6-methoxy-1,4-benzoquinone. 2-Polyprenyl-3-methyl-6-methoxy-1,4-benzoquinone + Reduced acceptor + Oxygen <=> 2-Polyprenyl-3-methyl-5-hydroxy-6-methoxy-1,4-benzoquinone + Acceptor + H2O (R08775, EC 1.14.13.-). Catalysed by 3-demethoxyubiquinol 3-hydroxylase: coq7.
- D-Fructose 6-phosphate <=> D-Fructose 1,6-bisphosphate. ATP + D-Fructose 6-phosphate <=> ADP + D-Fructose 1,6-bisphosphate (R00756, EC 2.7.1.11). Catalysed by ATP-dependent phosphofructokinase / diphosphate-dependent phosphofructokinase: HNO52_13050.
- D-Fructose 1,6-bisphosphate <=> Glycerone phosphate + D-Glyceraldehyde 3-phosphate (R01068, EC 4.1.2.13). Catalysed by fructose-bisphosphate aldolase, class II: HNO52_01620; fructose-bisphosphate aldolase, class I: HNO52_01635.
- D-Glyceraldehyde 3-phosphate <=> Glycerone phosphate (R01015, EC 5.3.1.1). Catalysed by triosephosphate isomerase (TIM): HNO52_19630.
- D-Glyceraldehyde 3-phosphate <=> 3-Phospho-D-glyceroyl phosphate. D-Glyceraldehyde 3-phosphate + Orthophosphate + NAD+ <=> 3-Phospho-D-glyceroyl phosphate + NADH + H+ (R01061, EC 1.2.1.12). Catalysed by glyceraldehyde 3-phosphate dehydrogenase (phosphorylating): HNO52_12895, gap (HNO52_19770).
- D-Glyceraldehyde 3-phosphate + D-Fructose 6-phosphate <=> D-Erythrose 4-phosphate + D-Xylulose 5-phosphate. D-Fructose 6-phosphate + D-Glyceraldehyde 3-phosphate <=> D-Erythrose 4-phosphate + D-Xylulose 5-phosphate (R01067, EC 2.2.1.1). Catalysed by transketolase: tkt (HNO52_01640).
- D-Glyceraldehyde 3-phosphate + Sedoheptulose 7-phosphate <=> D-Xylulose 5-phosphate + D-Ribose 5-phosphate. Sedoheptulose 7-phosphate + D-Glyceraldehyde 3-phosphate <=> D-Ribose 5-phosphate + D-Xylulose 5-phosphate (R01641, EC 2.2.1.1). Catalysed by transketolase: tkt.
- D-Ribose 5-phosphate <=> 5-Phospho-alpha-D-ribose 1-diphosphate. ATP + D-Ribose 5-phosphate <=> AMP + 5-Phospho-alpha-D-ribose 1-diphosphate (R01049, EC 2.7.6.1). Catalysed by ribose-phosphate pyrophosphokinase: HNO52_13650, HNO52_14100.
- D-Ribose 5-phosphate <=> D-Ribulose 5-phosphate (R01056, EC 5.3.1.6). Catalysed by ribose 5-phosphate isomerase A: rpiA (HNO52_00100).
- D-Glyceraldehyde 3-phosphate + Sedoheptulose 7-phosphate <=> D-Erythrose 4-phosphate + D-Fructose 6-phosphate. Sedoheptulose 7-phosphate + D-Glyceraldehyde 3-phosphate <=> D-Erythrose 4-phosphate + D-Fructose 6-phosphate (R08575, EC 2.2.1.2). Catalysed by transaldolase: tal (HNO52_07535).
- D-Fructose 6-phosphate <=> D-Fructose 1,6-bisphosphate. Diphosphate + D-Fructose 6-phosphate <=> Orthophosphate + D-Fructose 1,6-bisphosphate (R00764, EC 2.7.1.90). Catalysed by ATP-dependent phosphofructokinase / diphosphate-dependent phosphofructokinase: HNO52_13050.
- 2-Oxoadipate <=> Glutaryl-CoA. 2-Oxoadipate + CoA + NAD+ <=> Glutaryl-CoA + CO2 + NADH + H+ (R01933, EC 1.2.1.-). Catalysed by dihydrolipoyl dehydrogenase: HNO52_03350, lpdA, HNO52_16875; 2-oxoglutarate dehydrogenase E2 component (dihydrolipoamide succinyltransferase): odhB.
- Glutaryl-CoA <=> Crotonoyl-CoA. Glutaryl-CoA + Electron-transferring flavoprotein <=> Crotonoyl-CoA + Reduced electron-transferring flavoprotein + CO2 (R02488, EC 1.3.8.6). Catalysed by glutaryl-CoA dehydrogenase: HNO52_09400.
- Indole <=> L-Tryptophan. L-Serine + Indole <=> L-Tryptophan + H2O (R00674, EC 4.2.1.20). Catalysed by tryptophan synthase alpha chain: HNO52_03910, HNO52_12630; tryptophan synthase beta chain: trpB.
- Shikimate <=> 3-Dehydroshikimate. Shikimate + PQQ <=> 3-Dehydroshikimate + PQQH2 (R02415, EC 1.1.5.8). Catalysed by quinate dehydrogenase (quinone): HNO52_19805.
- L-Arginine <=> Agmatine. L-Arginine <=> Agmatine + CO2 (R00566, EC 4.1.1.19). Catalysed by arginine decarboxylase: speA (HNO52_19305).
- Agmatine <=> N-Carbamoylputrescine. Agmatine + H2O <=> N-Carbamoylputrescine + Ammonia (R01416, EC 3.5.3.12). Catalysed by agmatine deiminase: HNO52_07705.
- Agmatine <=> N1-[(S)-3-amino-3-carboxypropyl]agmatine. N1-[(S)-3-amino-3-carboxypropyl]agmatine + NADP+ + H2O <=> Agmatine + L-Aspartate 4-semialdehyde + NADPH + H+ (R13291, EC 1.5.1.55). Catalysed by carboxyaminopropylagmatine dehydrogenase: HNO52_19750.
- N1-[(S)-3-amino-3-carboxypropyl]agmatine <=> N1-(3-Aminopropyl)agmatine. N1-[(S)-3-amino-3-carboxypropyl]agmatine <=> N1-(3-Aminopropyl)agmatine + CO2 (R13284, EC 4.1.1.127). Catalysed by carboxyaminopropylagmatine decarboxylase: nspC (HNO52_19755).
- Prephenate <=> 3-(4-Hydroxyphenyl)pyruvate. Prephenate + NAD+ <=> 3-(4-Hydroxyphenyl)pyruvate + CO2 + NADH + H+ (R01728, EC 1.3.1.12). Catalysed by cyclohexadieny/prephenate dehydrogenase / 3-phosphoshikimate 1-carboxyvinyltransferase: HNO52_11785.
- Isocitrate <=> Oxalosuccinate. Isocitrate + NADP+ <=> Oxalosuccinate + NADPH + H+ (R01899, EC 1.1.1.42). Catalysed by isocitrate dehydrogenase: icd (HNO52_06960).
- Oxalosuccinate <=> 2-Oxoglutarate. Oxalosuccinate <=> 2-Oxoglutarate + CO2 (R00268, EC 1.1.1.42). Catalysed by isocitrate dehydrogenase: icd.
- (S)-Malate <=> Fumarate. (S)-Malate <=> Fumarate + H2O (R01082, EC 4.2.1.2). Catalysed by fumarate hydratase, class I: HNO52_10600; fumarate hydratase, class II: HNO52_09150.
- D-Glucose 1-phosphate <=> alpha-D-Glucose 6-phosphate (R00959, EC 5.4.2.2). Catalysed by phosphomannomutase / phosphoglucomutase: HNO52_02435.
- alpha-D-Glucose 6-phosphate <=> beta-D-Glucose 6-phosphate (R02739, EC 5.1.3.15, 5.3.1.9). Catalysed by glucose-6-phosphate 1-epimerase: HNO52_15465; glucose-6-phosphate isomerase: pgi (HNO52_14790), pgi (HNO52_19785).
- beta-D-Glucose 6-phosphate <=> D-Glucono-1,5-lactone 6-phosphate. beta-D-Glucose 6-phosphate + NADP+ <=> D-Glucono-1,5-lactone 6-phosphate + NADPH + H+ (R02736, EC 1.1.1.363, 1.1.1.49). Catalysed by glucose-6-phosphate 1-dehydrogenase: zwf (HNO52_15515).
- D-Glucono-1,5-lactone 6-phosphate <=> 6-Phospho-D-gluconate. D-Glucono-1,5-lactone 6-phosphate + H2O <=> 6-Phospho-D-gluconate (R02035, EC 3.1.1.31). Catalysed by 6-phosphogluconolactonase: pgl (HNO52_15510).
- beta-D-Glucose 6-phosphate <=> D-Glucono-1,5-lactone 6-phosphate. beta-D-Glucose 6-phosphate + NAD+ <=> D-Glucono-1,5-lactone 6-phosphate + NADH + H+ (R10907, EC 1.1.1.363). Catalysed by glucose-6-phosphate 1-dehydrogenase: zwf.
- alpha-D-Glucose 6-phosphate <=> beta-D-Fructose 6-phosphate (R02740, EC 5.3.1.9). Catalysed by glucose-6-phosphate isomerase: pgi.
- alpha-D-Glucose 6-phosphate <=> D-Fructose 6-phosphate (R13199, EC 5.3.1.9). Catalysed by glucose-6-phosphate isomerase: pgi.
- D-Glucose 1-phosphate <=> D-Glucose 6-phosphate (R08639, EC 5.4.2.2). Catalysed by phosphomannomutase / phosphoglucomutase: HNO52_02435.
- D-Glucose 6-phosphate <=> D-Glucose. ATP + D-Glucose <=> ADP + D-Glucose 6-phosphate (R00299, EC 2.7.1.2). Catalysed by glucokinase: glk (HNO52_15455).
- D-Glucono-1,5-lactone <=> D-Gluconic acid. D-Glucono-1,5-lactone + H2O <=> D-Gluconic acid (R01519, EC 3.1.1.17). Catalysed by gluconolactonase: HNO52_01295.
- D-Gluconic acid <=> 6-Phospho-D-gluconate. ATP + D-Gluconic acid <=> ADP + 6-Phospho-D-gluconate (R01737, EC 2.7.1.12). Catalysed by gluconokinase: HNO52_08415.
- D-Glucose 6-phosphate <=> D-Fructose 6-phosphate (R00771, EC 5.3.1.9). Catalysed by glucose-6-phosphate isomerase: pgi.
- 1D-myo-Inositol 3-phosphate <=> myo-Inositol. 1D-myo-Inositol 3-phosphate + H2O <=> myo-Inositol + Orthophosphate (R01187, EC 3.1.3.25). Catalysed by myo-inositol-1(or 4)-monophosphatase: HNO52_10675, HNO52_17495.
- myo-Inositol <=> 2,4,6/3,5-Pentahydroxycyclohexanone. myo-Inositol + NAD+ <=> 2,4,6/3,5-Pentahydroxycyclohexanone + NADH + H+ (R01183, EC 1.1.1.18). Catalysed by myo-inositol 2-dehydrogenase / D-chiro-inositol 1-dehydrogenase: iolG (HNO52_01945).
- Starch <=> D-Glucose 1-phosphate. Starch + Orthophosphate <=> Amylose + D-Glucose 1-phosphate (R02111, EC 2.4.1.1). Catalysed by 4-alpha-glucanotransferase: malQ (HNO52_15705).
- Starch <=> Maltose + Dextrin. Starch <=> Dextrin + Maltose (R02112, EC 3.2.1.1). Catalysed by maltose alpha-D-glucosyltransferase / alpha-amylase: treS (HNO52_15730).
- Maltodextrin <=> Maltose. Maltodextrin + H2O <=> Maltose (R11262, EC 3.2.1.1). Catalysed by maltose alpha-D-glucosyltransferase / alpha-amylase: treS.
- L-Homoserine <=> O-Succinyl-L-homoserine. Succinyl-CoA + L-Homoserine <=> CoA + O-Succinyl-L-homoserine (R01777, EC 2.3.1.46). Catalysed by homoserine O-acetyltransferase/O-succinyltransferase: HNO52_18605, HNO52_19495.
- Succinate <=> Succinyl-CoA. ATP + Succinate + CoA <=> ADP + Orthophosphate + Succinyl-CoA (R00405, EC 6.2.1.5). Catalysed by succinyl-CoA synthetase alpha subunit: sucD (HNO52_06725); succinyl-CoA synthetase beta subunit: sucC (HNO52_06720).
- Succinate <=> Fumarate. Quinone + Succinate <=> Hydroquinone + Fumarate (R02164, EC 1.3.5.1). Catalysed by succinate dehydrogenase flavoprotein subunit: HNO52_06695; succinate dehydrogenase iron-sulfur subunit: HNO52_00845, HNO52_06700; succinate dehydrogenase cytochrome b subunit: sdhC (HNO52_06685); succinate dehydrogenase membrane anchor subunit: sdhD (HNO52_06690).
- L-Threonine <=> Glycine. L-Threonine <=> Glycine + Acetaldehyde (R00751, EC 4.1.2.48). Catalysed by threonine aldolase: ltaE (HNO52_16155).
- L-Threonine <=> 2-Oxobutanoate. L-Threonine <=> 2-Oxobutanoate + Ammonia (R00996, EC 4.3.1.19). Catalysed by threonine dehydratase: ilvA, HNO52_08450, eutB.
- Penicillin <=> Penicilloic acid. Penicillin + H2O <=> Penicilloic acid (R06363, EC 3.5.2.6). Catalysed by beta-lactamase class A: HNO52_08395.
- Fe-coproporphyrin III <=> Coproporphyrin III. Fe-coproporphyrin III + 2 H+ <=> Coproporphyrin III + Fe2+ (R11329, EC 4.99.1.9). Catalysed by protoporphyrin/coproporphyrin ferrochelatase: HNO52_04575.
- Aminofructose 6-phosphate <=> Iminoerythrose 4-phosphate. Aminofructose 6-phosphate + D-Ribose 5-phosphate <=> Iminoerythrose 4-phosphate + Sedoheptulose 7-phosphate (R06590, EC 2.2.1.1). Catalysed by transketolase: tkt.
- AMP <=> ADP. ATP + AMP <=> 2 ADP (R00127, EC 2.7.4.3). Catalysed by adenylate kinase: adk (HNO52_04220).
- IMP <=> 1-(5'-Phosphoribosyl)-5-formamido-4-imidazolecarboxamide. IMP + H2O <=> 1-(5'-Phosphoribosyl)-5-formamido-4-imidazolecarboxamide (R01127, EC 3.5.4.10). Catalysed by phosphoribosylaminoimidazolecarboxamide formyltransferase / IMP cyclohydrolase: purH (HNO52_13095).
- IMP <=> Xanthosine 5'-phosphate. IMP + NAD+ + H2O <=> Xanthosine 5'-phosphate + NADH + H+ (R01130, EC 1.1.1.205). Catalysed by IMP dehydrogenase: guaB (HNO52_03145).
- Xanthosine 5'-phosphate <=> Xanthine. Xanthosine 5'-phosphate + Diphosphate <=> Xanthine + 5-Phospho-alpha-D-ribose 1-diphosphate (R02142, EC 2.4.2.22, 2.4.2.8). Catalysed by hypoxanthine phosphoribosyltransferase: HNO52_09315; xanthine phosphoribosyltransferase: gpt (HNO52_09220).
- Xanthosine 5'-phosphate <=> Xanthosine. Xanthosine 5'-phosphate + H2O <=> Xanthosine + Orthophosphate (R02719, EC 3.1.3.5). Catalysed by 5'/3'-nucleotidase: surE (HNO52_15420).
- Xanthosine <=> Xanthine. Xanthosine + Orthophosphate <=> Xanthine + alpha-D-Ribose 1-phosphate (R02297, EC 2.4.2.1). Catalysed by purine-nucleoside phosphorylase: deoD (HNO52_00760).
- L-Asparagine <=> L-Aspartate. L-Asparagine + H2O <=> L-Aspartate + Ammonia (R00485, EC 3.5.1.1). Catalysed by L-asparaginase: HNO52_09495.
- Sulfate <=> Adenylyl sulfate. ATP + Sulfate <=> Diphosphate + Adenylyl sulfate (R00529, EC 2.7.7.4). Catalysed by bifunctional enzyme CysN/CysC: cysN (HNO52_02120); sulfate adenylyltransferase subunit 1: cysN (HNO52_14845); sulfate adenylyltransferase subunit 2: cysD (HNO52_02115), cysD (HNO52_14850).
- N-Acetylornithine <=> L-Ornithine. N-Acetylornithine + H2O <=> Acetate + L-Ornithine (R00669, EC 3.5.1.16). Catalysed by acetylornithine deacetylase: argE (HNO52_06100), HNO52_07415.
- Ethanol <=> Acetaldehyde. Ethanol + NAD+ <=> Acetaldehyde + NADH + H+ (R00754, EC 1.1.1.1). Catalysed by S-(hydroxymethyl)glutathione dehydrogenase / alcohol dehydrogenase: HNO52_04835; alcohol dehydrogenase, propanol-preferring: HNO52_13880.
- 5-Phosphoribosylamine <=> 5-Phospho-alpha-D-ribose 1-diphosphate. 5-Phosphoribosylamine + Diphosphate + L-Glutamate <=> L-Glutamine + 5-Phospho-alpha-D-ribose 1-diphosphate + H2O (R01072, EC 2.4.2.14). Catalysed by amidophosphoribosyltransferase: purF (HNO52_12605).
- L-Leucine <=> 4-Methyl-2-oxopentanoate. L-Leucine + H2O + NAD+ <=> 4-Methyl-2-oxopentanoate + Ammonia + NADH + H+ (R01088, EC 1.4.1.9). Catalysed by leucine dehydrogenase: HNO52_10575.
- L-Leucine <=> 4-Methyl-2-oxopentanoate. L-Leucine + 2-Oxoglutarate <=> 4-Methyl-2-oxopentanoate + L-Glutamate (R01090, EC 2.6.1.42). Catalysed by branched-chain amino acid aminotransferase: HNO52_08905, HNO52_17745.
- Butanoyl-CoA <=> Crotonoyl-CoA. Butanoyl-CoA + NAD+ <=> Crotonoyl-CoA + NADH + H+ (R01171, EC 1.3.1.44). Catalysed by enoyl-[acyl-carrier protein] reductase / trans-2-enoyl-CoA reductase (NAD+): HNO52_17320.
- Butanoyl-CoA <=> Crotonoyl-CoA. Butanoyl-CoA + FAD <=> FADH2 + Crotonoyl-CoA (R01175, EC 1.3.8.7). Catalysed by acyl-CoA dehydrogenase: HNO52_15050.
- beta-D-Glucose <=> beta-D-Glucose 6-phosphate. ATP + beta-D-Glucose <=> ADP + beta-D-Glucose 6-phosphate (R01600, EC 2.7.1.2). Catalysed by glucokinase: glk.
- Apo-[acyl-carrier protein] <=> Acyl-carrier protein. CoA + Apo-[acyl-carrier protein] <=> Adenosine 3',5'-bisphosphate + Acyl-carrier protein (R01625, EC 2.7.8.7). Catalysed by holo-[acyl-carrier protein] synthase: HNO52_08100.
- alpha-D-Glucose <=> alpha-D-Glucose 6-phosphate. ATP + alpha-D-Glucose <=> ADP + alpha-D-Glucose 6-phosphate (R01786, EC 2.7.1.2). Catalysed by glucokinase: glk.
- (S)-3-Hydroxybutanoyl-CoA <=> Acetoacetyl-CoA. (S)-3-Hydroxybutanoyl-CoA + NAD+ <=> Acetoacetyl-CoA + NADH + H+ (R01975, EC 1.1.1.35). Catalysed by 3-hydroxyacyl-CoA dehydrogenase / enoyl-CoA hydratase / 3-hydroxybutyryl-CoA epimerase / enoyl-CoA isomerase: fadB (HNO52_14150).
- N-Acetylornithine <=> N-Acetyl-L-glutamate 5-semialdehyde. N-Acetylornithine + 2-Oxoglutarate <=> N-Acetyl-L-glutamate 5-semialdehyde + L-Glutamate (R02283, EC 2.6.1.11). Catalysed by acetylornithine/N-succinyldiaminopimelate aminotransferase: HNO52_17305.
- (R,R)-Butane-2,3-diol <=> (R)-Acetoin. (R,R)-Butane-2,3-diol + NAD+ <=> (R)-Acetoin + NADH + H+ (R02946, EC 1.1.1.4). Catalysed by meso-butanediol dehydrogenase / (S,S)-butanediol dehydrogenase / diacetyl reductase: HNO52_19060.
- (S)-3-Hydroxybutanoyl-CoA <=> Crotonoyl-CoA. (S)-3-Hydroxybutanoyl-CoA <=> Crotonoyl-CoA + H2O (R03026, EC 4.2.1.150, 4.2.1.17). Catalysed by enoyl-CoA hydratase: HNO52_03755; short-chain-enoyl-CoA hydratase: HNO52_06300, HNO52_13745, HNO52_16175; 3-hydroxyacyl-CoA dehydrogenase / enoyl-CoA hydratase / 3-hydroxybutyryl-CoA epimerase / enoyl-CoA isomerase: fadB.
- (S)-2-Methylbutanoyl-CoA <=> 2-Methylbut-2-enoyl-CoA. (S)-2-Methylbutanoyl-CoA + Acceptor <=> 2-Methylbut-2-enoyl-CoA + Reduced acceptor (R03172, EC 1.3.8.7). Catalysed by acyl-CoA dehydrogenase: HNO52_15050.
- Links (S)-2-Methylbutanoyl-CoA and CoA. (S)-2-Methylbutanoyl-CoA + Enzyme N6-(dihydrolipoyl)lysine <=> CoA + [Dihydrolipoyllysine-residue (2-methylpropanoyl)transferase] S-(2-methylbutanoyl)dihydrolipoyllysine (R03174, EC 2.3.1.168). Catalysed by 2-oxoisovalerate dehydrogenase E2 component (dihydrolipoyl transacylase): HNO52_09925.
- (S,S)-Butane-2,3-diol <=> (S)-Acetoin. (S,S)-Butane-2,3-diol + NAD+ <=> (S)-Acetoin + NADH + H+ (R03707, EC 1.1.1.76). Catalysed by meso-butanediol dehydrogenase / (S,S)-butanediol dehydrogenase / diacetyl reductase: HNO52_19060.
- 5-Phosphoribosylamine <=> 5'-Phosphoribosylglycinamide. ATP + 5-Phosphoribosylamine + Glycine <=> ADP + Orthophosphate + 5'-Phosphoribosylglycinamide (R04144, EC 6.3.4.13). Catalysed by phosphoribosylamine---glycine ligase: purD (HNO52_04670).
- 5'-Phosphoribosylglycinamide <=> 5'-Phosphoribosyl-N-formylglycinamide. 10-Formyltetrahydrofolate + 5'-Phosphoribosylglycinamide <=> Tetrahydrofolate + 5'-Phosphoribosyl-N-formylglycinamide (R04325, EC 2.1.2.2). Catalysed by phosphoribosylglycinamide formyltransferase 1: purN (HNO52_09105).
- 5'-Phosphoribosyl-N-formylglycinamide <=> 2-(Formamido)-N1-(5'-phosphoribosyl)acetamidine. ATP + 5'-Phosphoribosyl-N-formylglycinamide + L-Glutamine + H2O <=> ADP + Orthophosphate + 2-(Formamido)-N1-(5'-phosphoribosyl)acetamidine + L-Glutamate (R04463, EC 6.3.5.3). Catalysed by phosphoribosylformylglycinamidine synthase: purL (HNO52_04095).
- 2-(Formamido)-N1-(5'-phosphoribosyl)acetamidine <=> Aminoimidazole ribotide. ATP + 2-(Formamido)-N1-(5'-phosphoribosyl)acetamidine <=> ADP + Orthophosphate + Aminoimidazole ribotide (R04208, EC 6.3.3.1). Catalysed by phosphoribosylformylglycinamidine cyclo-ligase: purM (HNO52_09110).
- Aminoimidazole ribotide <=> 5-Carboxyamino-1-(5-phospho-D-ribosyl)imidazole. ATP + Aminoimidazole ribotide + HCO3- <=> ADP + Orthophosphate + 5-Carboxyamino-1-(5-phospho-D-ribosyl)imidazole (R07404, EC 6.3.4.18). Catalysed by 5-(carboxyamino)imidazole ribonucleotide synthase: HNO52_16470.
- 5-Carboxyamino-1-(5-phospho-D-ribosyl)imidazole <=> 1-(5-Phospho-D-ribosyl)-5-amino-4-imidazolecarboxylate (R07405, EC 5.4.99.18). Catalysed by 5-(carboxyamino)imidazole ribonucleotide mutase: purE (HNO52_16475).
- 1-(5-Phospho-D-ribosyl)-5-amino-4-imidazolecarboxylate <=> 1-(5'-Phosphoribosyl)-5-amino-4-(N-succinocarboxamide)-imidazole. ATP + 1-(5-Phospho-D-ribosyl)-5-amino-4-imidazolecarboxylate + L-Aspartate <=> ADP + Orthophosphate + 1-(5'-Phosphoribosyl)-5-amino-4-(N-succinocarboxamide)-imidazole (R04591, EC 6.3.2.6). Catalysed by phosphoribosylaminoimidazole-succinocarboxamide synthase: purC (HNO52_04185).
- 1-(5'-Phosphoribosyl)-5-amino-4-(N-succinocarboxamide)-imidazole <=> 1-(5'-Phosphoribosyl)-5-amino-4-imidazolecarboxamide. 1-(5'-Phosphoribosyl)-5-amino-4-(N-succinocarboxamide)-imidazole <=> Fumarate + 1-(5'-Phosphoribosyl)-5-amino-4-imidazolecarboxamide (R04559, EC 4.3.2.2). Catalysed by adenylosuccinate lyase: purB (HNO52_06920).
- 1-(5'-Phosphoribosyl)-5-amino-4-imidazolecarboxamide <=> 1-(5'-Phosphoribosyl)-5-formamido-4-imidazolecarboxamide. 10-Formyltetrahydrofolate + 1-(5'-Phosphoribosyl)-5-amino-4-imidazolecarboxamide <=> Tetrahydrofolate + 1-(5'-Phosphoribosyl)-5-formamido-4-imidazolecarboxamide (R04560, EC 2.1.2.3). Catalysed by phosphoribosylaminoimidazolecarboxamide formyltransferase / IMP cyclohydrolase: purH.
- (2S,3S)-3-Hydroxy-2-methylbutanoyl-CoA <=> 2-Methylacetoacetyl-CoA. (2S,3S)-3-Hydroxy-2-methylbutanoyl-CoA + NAD+ <=> 2-Methylacetoacetyl-CoA + NADH + H+ (R04203, EC 1.1.1.35). Catalysed by 3-hydroxyacyl-CoA dehydrogenase / enoyl-CoA hydratase / 3-hydroxybutyryl-CoA epimerase / enoyl-CoA isomerase: fadB.
- (2S,3S)-3-Hydroxy-2-methylbutanoyl-CoA <=> 2-Methylbut-2-enoyl-CoA. (2S,3S)-3-Hydroxy-2-methylbutanoyl-CoA <=> 2-Methylbut-2-enoyl-CoA + H2O (R04204, EC 4.2.1.17). Catalysed by enoyl-CoA hydratase: HNO52_03755; 3-hydroxyacyl-CoA dehydrogenase / enoyl-CoA hydratase / 3-hydroxybutyryl-CoA epimerase / enoyl-CoA isomerase: fadB.
- 2-Octaprenyl-6-methoxy-1,4-benzoquinone <=> 2-Octaprenyl-3-methyl-6-methoxy-1,4-benzoquinone. 2-Octaprenyl-6-methoxy-1,4-benzoquinone + S-Adenosyl-L-methionine <=> 2-Octaprenyl-3-methyl-6-methoxy-1,4-benzoquinone + S-Adenosyl-L-homocysteine (R04990). Catalysed by demethylmenaquinone methyltransferase / 2-methoxy-6-polyprenyl-1,4-benzoquinol methylase: ubiE.
- 2-Octaprenyl-3-methyl-5-hydroxy-6-methoxy-1,4-benzoquinone <=> Ubiquinone-8. 2-Octaprenyl-3-methyl-5-hydroxy-6-methoxy-1,4-benzoquinone + S-Adenosyl-L-methionine <=> Ubiquinone-8 + S-Adenosyl-L-homocysteine (R05614, EC 2.1.1.64). Catalysed by 2-polyprenyl-6-hydroxyphenyl methylase / 3-demethylubiquinone-9 3-methyltransferase: ubiG.
- meso-2,3-Butanediol <=> (R)-Acetoin. meso-2,3-Butanediol + NAD+ <=> (R)-Acetoin + NADH + H+ (R10505, EC 1.1.1.-). Catalysed by meso-butanediol dehydrogenase / (S,S)-butanediol dehydrogenase / diacetyl reductase: HNO52_19060.
- Dihydro-heme d1 <=> Heme d1. Dihydro-heme d1 + Acceptor <=> Heme d1 + Reduced acceptor (R12698). Catalysed by dihydro-heme d1 dehydrogenase: HNO52_00915.
- UDP-glucose <=> D-Glucose 1-phosphate. UTP + D-Glucose 1-phosphate <=> Diphosphate + UDP-glucose (R00289, EC 2.7.7.9). Catalysed by UTP--glucose-1-phosphate uridylyltransferase: galU (HNO52_10475).
- D-Fructose <=> D-Fructose 6-phosphate. ATP + D-Fructose <=> ADP + D-Fructose 6-phosphate (R00760, EC 2.7.1.4). Catalysed by fructokinase: HNO52_15475.
- Sucrose <=> D-Fructose. Sucrose + H2O <=> D-Fructose + D-Glucose (R00801, EC 3.2.1.20). Catalysed by alpha-glucosidase: HNO52_15860, HNO52_17230.
- (S)-3-Methyl-2-oxopentanoic acid + Enzyme N6-(lipoyl)lysine <=> [Dihydrolipoyllysine-residue (2-methylpropanoyl)transferase] S-(2-methylbutanoyl)dihydrolipoyllysine + CO2 (R04225, EC 1.2.4.4). Catalysed by 2-oxoisovalerate dehydrogenase E1 component subunit alpha: HNO52_09915; 2-oxoisovalerate dehydrogenase E1 component subunit beta: HNO52_09920; 2-oxoisovalerate dehydrogenase E1 component: pdhA (HNO52_08550), HNO52_14190.
- Enzyme N6-(dihydrolipoyl)lysine + NAD+ <=> Enzyme N6-(lipoyl)lysine + NADH + H+ (R07618, EC 1.8.1.4). Catalysed by dihydrolipoyl dehydrogenase: HNO52_03350, lpdA, HNO52_16875.

Other genes on the map
- glpE (HNO52_04745): (GenBank) thiosulfate sulfurtransferase GlpE [K02439; EC 2.8.1.1]
- plsX (HNO52_07805): (GenBank) phosphate acyltransferase PlsX [K03621; EC 2.3.1.274]
- HNO52_07700: carbon-nitrogen hydrolase [K12251; EC 3.5.1.53]
- HNO52_01425: peptidase C45 acyl-coenzyme A--6-aminopenicillanic acid acyl-transferase [K19200]
- HNO52_00715: sterol-binding protein [K24843]

Modules complete in this genome
- Valine/isoleucine biosynthesis, pyruvate => valine / 2-oxobutanoate => isoleucine (M00019)
- Cysteine biosynthesis, serine => cysteine (M00021)
- Shikimate pathway, phosphoenolpyruvate + erythrose-4P => chorismate (M00022)
- Tryptophan biosynthesis, chorismate => tryptophan (M00023)
- Riboflavin biosynthesis, plants and bacteria, GTP => riboflavin/FMN/FAD (M00125)
- Histidine biosynthesis, PRPP => histidine (M00026)
- Glyoxylate cycle (M00012)
- Ubiquinone biosynthesis, prokaryotes, chorismate (+ polyprenyl-PP) => ubiquinol (M00117)
- Pantothenate biosynthesis, valine/L-aspartate => pantothenate (M00119)
- Threonine biosynthesis, aspartate => homoserine => threonine (M00018)
- Heme biosynthesis, plants and bacteria, glutamate => heme (M00121)
- Leucine biosynthesis, 2-oxoisovalerate => 2-oxoisocaproate (M00432)
- Siroheme biosynthesis, glutamyl-tRNA => siroheme (M00846)
- dTDP-L-Rha biosynthesis, Glc-1P => dTDP-L-Rha (M00793)
- Ubiquinone biosynthesis, O2-independent, prokaryotes, chorismate (+ polyprenyl-PP) => ubiquinol (M00989)
